AGORA2 Fusobacterium necrophorum D12: Citric acid cycle
Organism: Fusobacterium necrophorum D12
11 reactions and 8 genes.

- ATP + Bicarbonate + Pyruvate → ADP + proton + Oxaloacetate + hydrogenphosphate in the cytosol. pyruvate carboxylase (EC 6.4.1.1), encoded by 556263.3.peg.1216. MetaNetX MNXR4112.
- Acetyl-CoA + Water + Oxaloacetate → Citrate + Coenzyme A + proton in the cytosol. citrate synthase (EC 2.3.3.1, 2.3.3.16, 2.3.3.3), no gene assigned.
- Citrate ⇌ Isocitrate in the cytosol. Aconitase (EC 4.2.1.3), no gene assigned. Rhea 10339; KEGG R01324; MetaNetX MNXR95384.
- Isocitrate + Nicotinamide adenine dinucleotide phosphate → 2-Oxoglutarate + Carbon dioxide + Nicotinamide adenine dinucleotide phosphate - reduced in the cytosol. Isocitrate Dehydrogenase (NADP) (EC 1.1.1.42), no gene assigned.
- Citrate → Acetate + Oxaloacetate in the cytosol. Citrate Lyase (EC 4.1.3.6), encoded by 556263.3.peg.1220 and 556263.3.peg.1221 and 556263.3.peg.1222. Rhea 10763; KEGG R00362; MetaNetX MNXR96731.
- L-malate + Nicotinamide adenine dinucleotide ⇌ proton + Nicotinamide adenine dinucleotide - reduced + Oxaloacetate in the cytosol. Malate Dehydrogenase (EC 1.1.1.299, 1.1.1.37), no gene assigned. Rhea 21435; KEGG R00342; MetaNetX MNXR101439.
- ATP + Oxaloacetate ⇌ ADP + Carbon dioxide + Phosphoenolpyruvate in the cytosol. phosphoenolpyruvate carboxykinase (EC 4.1.1.49), encoded by 556263.3.peg.1502 or 556263.3.peg.1503. MetaNetX MNXR4383.
- Flavin adenine dinucleotide oxidized + Succinate ⇌ Flavin adenine dinucleotide reduced + Fumarate in the cytosol. succinate dehydrogenase (EC 1.3.5.2), no gene assigned. MetaNetX MNXR82874.
- Fumarate + Water ⇌ L-malate in the cytosol. Fumarase (EC 4.2.1.2), encoded by 556263.3.peg.1198 or 556263.3.peg.1199. Rhea 12463; KEGG R01082; MetaNetX MNXR99705.
- Flavin adenine dinucleotide reduced + Ubiquinone-8 ⇌ Flavin adenine dinucleotide oxidized + Ubiquinol-8 in the cytosol. succinate dehyrdogenase (EC 1.3.99.1), no gene assigned. MetaNetX MNXR84240.
- Ubiquinone-8 + Succinate → Fumarate + Ubiquinol-8 in the cytosol. succinate dehydrogenase (irreversible) (EC 1.3.5.2), no gene assigned. MetaNetX MNXR69008.